626522.3 (emmamglass/bacterialvaginosis_interactions): Starch and sucrose metabolism
Organism: Alloprevotella tannerae ATCC 51259
4 reactions and 8 genes.
The model file names no subsystems; reactions are grouped by the subsystem or pathway that their identifiers have in BiGG, VMH, KEGG or MetaCyc, so a group may be only a fragment of its pathway.
Gene identifiers with a prefix, such as ttz:FHG85_03040, appear to be sequence matches in KEGG and can belong to other species.

- Glucose-1-phosphate + Amylose <=> Starch + Phosphate in the cytosol. 1,4-alpha-D-Glucan:orthophosphate alpha-D-glucosyltransferase (EC 2.4.1.1), encoded by ttz:FHG85_03040 or alq:C7Y71_000275 or alq:C7Y71_001325.
- FRUCTOSE + ATP <=> ADP + H+ + 6-O-phosphonato-beta-D-fructofuranose in the cytosol. Hexokinase (EC 2.7.1.1, 2.7.1.4), encoded by aok:A3BBH6_15910 or bme:BMEI1779.
- UDPglucuronate + H+ => UDP-xylose + CO2 in the cytosol. Udp-Glucuronate Decarboxylase (EC 4.1.1.35), encoded by pit:PIN17_A0152.
- beta-D-Glucose 1-phosphate <=> beta-D-Glucose 6-phosphate in the cytosol. beta-D-Glucose 1-phosphate 1,6-phosphomutase (EC 5.4.2.6), encoded by dys:G7050_16085 or bdo:EL88_07010.